bin26_SPAdes_re-assembly_contigs.fa_assembly.RAST.mdl (vicru93/Community-scale-metabolic-modelling-in-AD): Starch and sucrose metabolism
Organism: an organism or community that the file does not name
4 reactions and 24 genes.
The model file names no subsystems; reactions are grouped by the subsystem or pathway that their identifiers have in BiGG, VMH, KEGG or MetaCyc, so a group may be only a fragment of its pathway.

- beta-D-Glucose 1-phosphate <-> beta-D-Glucose 6-phosphate in the cytosol. beta-D-Glucose 1-phosphate 1,6-phosphomutase (EC 5.4.2.6), encoded by bin26_SPAdes_re-assembly_contigs.fa_assembly.RAST.CDS.61 and bin26_SPAdes_re-assembly_contigs.fa_assembly.RAST.CDS.61_mRNA.
- H2O + CELB -> 2 D-Glucose in the cytosol. cellobiose glucohydrolase (EC 3.2.1.74, 3.2.1.21), encoded by bin26_SPAdes_re-assembly_contigs.fa_assembly.RAST.CDS.2199 and bin26_SPAdes_re-assembly_contigs.fa_assembly.RAST.CDS.2199_mRNA and bin26_SPAdes_re-assembly_contigs.fa_assembly.RAST.CDS.2998 and bin26_SPAdes_re-assembly_contigs.fa_assembly.RAST.CDS.2245 and bin26_SPAdes_re-assembly_contigs.fa_assembly.RAST.CDS.184_mRNA and bin26_SPAdes_re-assembly_contigs.fa_assembly.RAST.CDS.321 and bin26_SPAdes_re-assembly_contigs.fa_assembly.RAST.CDS.1349_mRNA and bin26_SPAdes_re-assembly_contigs.fa_assembly.RAST.CDS.321_mRNA and bin26_SPAdes_re-assembly_contigs.fa_assembly.RAST.CDS.2245_mRNA and bin26_SPAdes_re-assembly_contigs.fa_assembly.RAST.CDS.2998_mRNA and bin26_SPAdes_re-assembly_contigs.fa_assembly.RAST.CDS.1349 and bin26_SPAdes_re-assembly_contigs.fa_assembly.RAST.CDS.184.
- Phosphate + CELB <-> D-Glucose + Glucose-1-phosphate in the cytosol. cellobiose:phosphate alpha-D-glucosyltransferase (EC 2.4.1.20), encoded by bin26_SPAdes_re-assembly_contigs.fa_assembly.RAST.CDS.306_mRNA and bin26_SPAdes_re-assembly_contigs.fa_assembly.RAST.CDS.306 and bin26_SPAdes_re-assembly_contigs.fa_assembly.RAST.CDS.2877_mRNA and bin26_SPAdes_re-assembly_contigs.fa_assembly.RAST.CDS.2877 and bin26_SPAdes_re-assembly_contigs.fa_assembly.RAST.CDS.2782_mRNA and bin26_SPAdes_re-assembly_contigs.fa_assembly.RAST.CDS.2782.
- ATP + Glucose-1-phosphate -> PPi + ADPglucose in the cytosol. ATP:alpha-D-glucose-1-phosphate adenylyltransferase (EC 2.7.7.27), encoded by bin26_SPAdes_re-assembly_contigs.fa_assembly.RAST.CDS.1914_mRNA and bin26_SPAdes_re-assembly_contigs.fa_assembly.RAST.CDS.1915 and bin26_SPAdes_re-assembly_contigs.fa_assembly.RAST.CDS.1915_mRNA and bin26_SPAdes_re-assembly_contigs.fa_assembly.RAST.CDS.1914.